Ubiquinone and other terpenoid-quinone biosynthesis in Lactobacillus crispatus FB049 03
Subsystem of AGORA2 Lactobacillus crispatus FB049 03, a genome-scale metabolic model of Lactobacillus crispatus FB049 03, version 2.01. It holds 15 reactions and 3 genes.
Reactions are grouped by the subsystem they have in other AGORA2 strains.

- 4-hydroxybenzoate + all-trans-Octaprenyl diphosphate → 3-Octaprenyl-4-hydroxybenzoate + Diphosphate in the cytoplasm. Hydroxybenzoate octaprenyltransferase (EC 2.5.1.39), no gene assigned.
- 3-Octaprenyl-4-hydroxybenzoate + H+ → 2-Octaprenylphenol + CO2 in the cytoplasm. Octaprenyl-hydroxybenzoate decarboxylase (EC 4.1.1.-), no gene assigned.
- 2-Octaprenylphenol + 2 ATP + 3 H2O + NAD+ → 2-Octaprenyl-6-hydroxyphenol + 2 ADP + 3 H+ + NADH + 2 phosphate in the cytoplasm. 2-Octaprenylphenol hydroxylase (anaerobic), no gene assigned.
- 2-Octaprenyl-6-hydroxyphenol + S-Adenosyl-L-methionine → 2-Octaprenyl-6-methoxyphenol + S-Adenosyl-L-homocysteine + H+ in the cytoplasm. 2-octaprenyl-6-hydroxyphenol methylase (EC 2.1.1.222, 2.1.1.64), no gene assigned.
- 2-Octaprenyl-6-methoxyphenol + 2 ATP + 3 H2O + NAD+ → 2-Octaprenyl-6-methoxy-1,4-benzoquinol + 2 ADP + 3 H+ + NADH + 2 phosphate in the cytoplasm. 2-octaprenyl-6-methoxyphenol hydroxylase (anaerobic) (EC 1.14.13.-), no gene assigned.
- 2-Octaprenyl-6-methoxy-1,4-benzoquinol + S-Adenosyl-L-methionine → 2-Octaprenyl-3-methyl-6-methoxy- 1,4-benzoquinol + S-Adenosyl-L-homocysteine + H+ in the cytoplasm. 2-Octaprenyl-6-methoxy-benzoquinol methylase (EC 2.1.1.201), no gene assigned.
- 2-Octaprenyl-3-methyl-6-methoxy- 1,4-benzoquinol + 2 ATP + 3 H2O + NAD+ → 2-Octaprenyl-3-methyl-5-hydroxy-6-methoxy-1,4-benzoquinol + 2 ADP + 3 H+ + NADH + 2 phosphate in the cytoplasm. 2-Octaprenyl-3-methyl-6-methoxy-1,4-benzoquinol hydroxylase (anaerobic) (EC 1.14.13.-), no gene assigned.
- 2-Octaprenyl-3-methyl-5-hydroxy-6-methoxy-1,4-benzoquinol + S-Adenosyl-L-methionine → S-Adenosyl-L-homocysteine + H+ + Ubiquinol-8 in the cytoplasm. 3-Dimethylubiquinonol 3-methyltransferase (EC 2.1.1.64), no gene assigned.
- S-Adenosyl-L-homocysteine + H+ + Menaquinone 7 → 2-Demethylmenaquinone 7 + S-Adenosyl-L-methionine in the cytoplasm. S-adenosylmethione:2-demthylmenaquinone methyltransferase (menaquinone 7), reversed (EC 2.1.1.163), no gene assigned.
- 2-Demethylmenaquinone 7 + CO2 + NADH + Diphosphate → 1,4-Dihydroxy-2-naphthoate + all-trans-Heptaprenyl diphosphate + NAD+ in the cytoplasm. 1,4-dihydroxy-2-naphthoate polyprenyltransferase (EC 2.5.1.74), no gene assigned.
- 1,4-Dihydroxy-2-naphthoate + Phytyl diphosphate ⇌ CO2 + Demethylphylloquinone + H+ + Diphosphate in the cytoplasm. 1,4-dihydroxy-2-naphthoate octaprenyltransferase (EC 2.5.1.74), encoded by WP_005728049.1.
- 1,4-Dihydroxy-2-naphthoate + all-trans-Octaprenyl diphosphate → 2-Demethylmenaquinone 8 + CO2 + H+ + Diphosphate in the cytoplasm. 1,4-dihydroxy-2-naphthoate octaprenyltransferase, encoded by 883094.3.1270.peg.
- 2-Demethylmenaquinone 8 + S-Adenosyl-L-methionine ⇌ S-Adenosyl-L-homocysteine + H+ + Menaquinone 8 in the cytoplasm. S-adenosylmethione:2-demthylmenaquinone methyltransferase (menaquinone 8), encoded by 883094.3.1268.peg.
- 1,4-Dihydroxy-2-naphthoate + H+ + all-trans-Octaprenyl diphosphate → 2-Demethylmenaquinol 8 + CO2 + Diphosphate in the cytoplasm. 1,4-dihydroxy-2-naphthoate octaprenyltransferase (EC 2.5.1.74), encoded by WP_005728049.1.
- 2-Demethylmenaquinol 8 + S-Adenosyl-L-methionine → S-Adenosyl-L-homocysteine + H+ + Menaquinol 8 in the cytoplasm. S-adenosylmethione:2-demthylmenaquinole methyltransferase (menaquinone 8) (EC 2.1.1.163), no gene assigned.